# Cardiolipin Biosynthesis CL(11:0/i-12:0/18:0/22:0) (SMP0186765)

Organism: Homo sapiens
Category: Metabolite Pathway / Metabolic

## Reactions among these elements
1. Dihydroxyacetone phosphate + NADH => Glycerol 3-phosphate + NAD; catalysed by Glycerol-3-phosphate dehydrogenase [NAD(+)], cytoplasmic (GPD1)

## Proteins
Glycerol-3-phosphate dehydrogenase [NAD(+)], cytoplasmic (GPD1, P21695); 1-Acyl-sn-glycerol-3-phosphate acyltransferase epsilon (AGPAT5, Q9NUQ2); Phosphatidate cytidylyltransferase 2 (CDS2, O95674); CDP-diacylglycerol--glycerol-3-phosphate 3-phosphatidyltransferase, mitochondrial (PGS1, Q32NB8); Phosphatidylglycerophosphatase and protein-tyrosine phosphatase 1 (PTPMT1, Q8WUK0); Cardiolipin synthase (CRLS1, Q9UJA2); Glycerol-3-phosphate acyltransferase

## Genes in the diagram
GPAM

## Metabolites
CDP-DG(18:0/22:0); Coenzyme A; Cytidine monophosphate; Cytidine triphosphate; Dihydroxyacetone phosphate; Glycerol 3-phosphate; Hydrogen Ion; Isododecanoyl-CoA; NAD; NADH; PG(16:0/16:0); Phosphate; Pyrophosphate; Undecanoyl-CoA; Water

## Description
Cardiolipin (CL) is an important component of the inner mitochondrial membrane where it constitutes about 20% of the total lipid composition. It is essential for the optimal function of numerous enzymes that are involved in mitochondrial energy metabolism (Wikipedia). Cardiolipin biosynthesis occurs mainly in the mitochondria, but there also exists an alternative synthesis route for CDP-diacylglycerol that takes place in the endoplasmic reticulum. This second route may supplement this pathway. All membrane-localized enzymes are coloured dark green in the image. First, dihydroxyacetone phosphate (or glycerone phosphate) from glycolysis is used by the cytosolic enzyme glycerol-3-phosphate dehydrogenase [NAD(+)] to synthesize sn-glycerol 3-phosphate. Second, the mitochondrial outer membrane enzyme glycerol-3-phosphate acyltransferase esterifies an acyl-group to the sn-1 position of sn-glycerol 3-phosphate to form 1-acyl-sn-glycerol 3-phosphate (lysophosphatidic acid or LPA). Third, the enzyme 1-acyl-sn-glycerol-3-phosphate acyltransferase converts LPA into phosphatidic acid (PA or 1,2-diacyl-sn-glycerol 3-phosphate) by esterifying an acyl-group to the sn-2 position of the glycerol backbone. PA is then transferred to the inner mitochondrial membrane to continue cardiolipin synthesis. Fourth, magnesium-dependent phosphatidate cytidylyltransferase catalyzes the conversion of PA into CDP-diacylglycerol. Fifth, CDP-diacylglycerol--glycerol-3-phosphate 3-phosphatidyltransferase synthesizes phosphatidylglycerophosphate (PGP). Sixth, phosphatidylglycerophosphatase and protein-tyrosine phosphatase dephosphorylates PGP to form phosphatidylglycerol (PG). Last, cardiolipin synthase catalyzes the synthesis of cardiolipin by transferring a phosphatidyl group from a second CDP-diacylglycerol to PG. It requires a divalent metal cation cofactor.

## References
PMID 16678169, PMID 21173190, PMID 22409430, PMID 18238778, PMID 24549054, PMID 7772607, PMID 14702039, PMID 17974005